Pentose phosphate pathway in Achromobacter xylosoxidans
Subsystem of Achromobacter xylosoxidans GCA_003503255.1 (cristalzucsd/Achromobacter_xylosoxidans), a genome-scale metabolic model of Achromobacter xylosoxidans. It holds 10 reactions and 10 genes.
The model file names no subsystems; reactions are grouped by the subsystem or pathway that their identifiers have in BiGG, VMH, KEGG or MetaCyc, so a group may be only a fragment of its pathway.

1. 6-phosphogluconate dehydratase (EDD), EC 4.2.1.12
   6-Phospho-D-gluconate => H2O + 2-Dehydro-3-deoxy-D-gluconate 6-phosphate  (cytoplasm)
   Genes: G_RPJ91670__46__1 [RPJ91670.1]

2. 2-dehydro-3-deoxy-phosphogluconate aldolase (EDA), EC 4.1.2.14, 4.1.2.55
   2-Dehydro-3-deoxy-D-gluconate 6-phosphate => Glyceraldehyde 3-phosphate + Pyruvate  (cytoplasm)
   Genes: G_RPJ91974__46__1 [RPJ91974.1]

3. Transaldolase (TALA), EC 2.2.1.2
   Glyceraldehyde 3-phosphate + Sedoheptulose 7-phosphate <=> D-Erythrose 4-phosphate + D-Fructose 6-phosphate  (cytoplasm)
   Genes: G_RPJ90932__46__1 [RPJ90932.1] or G_RPJ90932__46__1 [RPJ90932.1]

4. Sedoheptulose 1,7-bisphosphate D-glyceraldehyde-3-phosphate-lyase (FBA3), EC 4.1.2.13
   Sedoheptulose 1,7-bisphosphate <=> Dihydroxyacetone phosphate + D-Erythrose 4-phosphate  (cytoplasm)
   Genes: G_RPJ91186__46__1 [RPJ91186.1]

5. Transketolase (TKT2), EC 2.2.1.1
   D-Xylulose 5-phosphate + D-Erythrose 4-phosphate <=> Glyceraldehyde 3-phosphate + D-Fructose 6-phosphate  (cytoplasm)
   Genes: (G_RPJ88389__46__1 [RPJ88389.1] and G_RPJ88390__46__1 [RPJ88390.1]) or G_RPJ91236__46__1 [RPJ91236.1]

6. Transketolase (TKT1), EC 2.2.1.1
   Alpha-D-Ribose 5-phosphate + D-Xylulose 5-phosphate <=> Glyceraldehyde 3-phosphate + Sedoheptulose 7-phosphate  (cytoplasm)
   Genes: G_RPJ91236__46__1 [RPJ91236.1] or G_RPJ88390__46__1 [RPJ88390.1] or G_RPJ91236__46__1 [RPJ91236.1]

7. Phosphogluconate dehydrogenase (GND), EC 1.1.1.44, 1.1.1.351
   6-Phospho-D-gluconate + NADP+ => D-Ribulose 5-phosphate + NADPH + CO2  (cytoplasm)

8. Ribulose 5-phosphate 3-epimerase (RPE), EC 5.1.3.1
   D-Ribulose 5-phosphate <=> D-Xylulose 5-phosphate  (cytoplasm)
   Genes: G_RPJ87732__46__1 [RPJ87732.1]

9. Ribose-5-phosphate isomerase (RPI), EC 5.3.1.6
   Alpha-D-Ribose 5-phosphate <=> D-Ribulose 5-phosphate  (cytoplasm)
   Genes: G_RPJ92275__46__1 [RPJ92275.1]

10. Glucose 6-phosphate dehydrogenase (G6PDH2r), EC 1.1.1.363, 1.1.1.49
   NADP+ + D-Glucose 6-phosphate <=> H+ + 6-phospho-D-glucono-1,5-lactone + NADPH  (cytoplasm)
   Genes: G_RPJ89573__46__1 [RPJ89573.1]

Genes: G_RPJ91974__46__1, G_RPJ87732__46__1, G_RPJ90932__46__1, G_RPJ91236__46__1, G_RPJ88390__46__1, G_RPJ91670__46__1, G_RPJ91186__46__1, G_RPJ88389__46__1, G_RPJ92275__46__1, G_RPJ89573__46__1